AGORA2 Staphylococcus aureus subsp aureus Mu3: Glutathione metabolism
Organism: Staphylococcus aureus subsp aureus Mu3
6 reactions and 4 genes.

- L-3-Cyanoalanine + L-glutamate + H+ <=> gamma-Glutamyl-beta-cyanoalanine + H2O in the cytosol. (5-Glutamyl)-peptide:amino-acid 5-glutamyltransferase (EC 2.3.2.2), encoded by SAHV_RS01050.
- L-3-Cyanoalanine + L-glutamate + 2 H+ => gamma-Glutamyl-3-aminopropiononitrile + CO2 + H2O in the cytosol. (5-Glutamyl)-peptide:amino-acid 5-glutamyltransferase (EC 2.3.2.2), encoded by SAHV_RS01050.
- L-cysteinylglycine + H2O => L-cysteine + Glycine in the cytosol. Alanyl Aminopeptidase (Cys-Gly) (EC 3.4.11.1, 3.4.11.2, 3.4.11.23, 3.4.13.-, 3.4.13.18), encoded by SAHV_RS10195 or SAHV_RS04990 or SAHV_RS08110.
- ATP + L-cysteine + L-glutamate => ADP + gamma-L-Glutamyl-L-cysteine + H+ + phosphate in the cytosol. Gamma-Glutamylcysteine Synthetase (EC 6.3.2.2), no gene assigned.
- ATP + gamma-L-Glutamyl-L-cysteine + Glycine => ADP + Reduced glutathione + H+ + phosphate in the cytosol. Glutathione Synthetase (EC 6.3.2.3), no gene assigned.
- L-cysteinylglycine + L-glutamate => Reduced glutathione + H2O in the cytosol. Gamma-glutamyltransferase (EC 2.3.2.2), encoded by SAHV_RS01050.